Propanoate metabolism - Haemophilus influenzae 477
KEGG pathway hiw00640
Organism: Haemophilus influenzae 477 (Prokaryotes > Bacteria > other Gammaproteobacteria > Haemophilus)
Genes are placed on KEGG's reference pathway by orthology. The organism may not use every step.
Class: Metabolism > Carbohydrate metabolism

[Reactions]
- Propanoyl phosphate <=> Propanoyl-CoA. Propanoyl-CoA + Orthophosphate <=> Propanoyl phosphate + CoA (R00921, EC 2.3.1.8). Catalysed by phosphate acetyltransferase: pta (NTHI477_00535).
- 2-Oxobutanoate <=> Propanoyl-CoA. 2-Oxobutanoate + CoA <=> Propanoyl-CoA + Formate (R06987, EC 2.3.1.54). Catalysed by formate C-acetyltransferase: pflB (NTHI477_01211).
- Enzyme N6-(dihydrolipoyl)lysine => Enzyme N6-(lipoyl)lysine. Enzyme N6-(dihydrolipoyl)lysine + NAD+ <=> Enzyme N6-(lipoyl)lysine + NADH + H+ (R07618, EC 1.8.1.4). Catalysed by dihydrolipoyl dehydrogenase: lpdA (NTHI477_00421).
- Propanoate <=> Propanoyl phosphate. ATP + Propanoate <=> ADP + Propanoyl phosphate (R01353, EC 2.7.2.1). Catalysed by acetate kinase: ackA (NTHI477_00534).
- Acetyl-CoA => Malonyl-CoA. ATP + Acetyl-CoA + HCO3- <=> ADP + Orthophosphate + Malonyl-CoA (R00742, EC 6.4.1.2). Catalysed by acetyl-CoA carboxylase, biotin carboxylase subunit: accC (NTHI477_00736); acetyl-CoA carboxylase carboxyl transferase subunit alpha: accA (NTHI477_01520); acetyl-CoA carboxylase carboxyl transferase subunit beta: accD (NTHI477_00393); acetyl-CoA carboxylase biotin carboxyl carrier protein: accB (NTHI477_00737).
- Succinate <=> Succinyl-CoA. ATP + Succinate + CoA <=> ADP + Orthophosphate + Succinyl-CoA (R00405, EC 6.2.1.5). Catalysed by succinyl-CoA synthetase alpha subunit: sucD (NTHI477_00541); succinyl-CoA synthetase beta subunit: sucC (NTHI477_00542).
- Glycerone phosphate => Methylglyoxal. Glycerone phosphate <=> Methylglyoxal + Orthophosphate (R01016, EC 4.2.3.3). Catalysed by methylglyoxal synthase: mgsA (NTHI477_00418).
